Glycine, serine, alanine, and threonine metabolism in Lactobacillus animalis KCTC 3501
Subsystem of AGORA 1.03 Lactobacillus animalis KCTC 3501, a genome-scale metabolic model of Lactobacillus animalis KCTC 3501. It holds 12 reactions and 14 genes.

- L-aspartate(1-) + ATP → 4-Phospho-L-aspartate + ADP in the cytosol. aspartate kinase, irreversible, encoded by 930942.3.peg.1608.
- L-Aspartate 4-semialdehyde + NADP+ + phosphate ⇌ 4-Phospho-L-aspartate + H+ + NADPH in the cytosol. aspartate-semialdehyde dehydrogenase (EC 1.2.1.11), encoded by 930942.3.peg.907.
- Choline + NAD+ → betaine aldehyde + H+ + NADH in the cytosol. choline dehydrogenase (EC 1.1.1, 1.1.1.1), encoded by g.3735.peg.493 or g.3735.peg.448 or g.3735.peg.354 or g.3735.peg.571 or g.3735.peg.981.
- Hydrogen sulfide + L-serine → L-cysteine + H2O in the cytosol. L-Serine hydro-lyase (adding homocysteine), encoded by g.3735.peg.907.
- S-Aminomethyldihydrolipoylprotein + 5,6,7,8-Tetrahydrofolate → Dihydrolipolprotein + 5,10-Methylenetetrahydrofolate + Ammonium in the cytosol. glycine cleavage complex (EC 2.1.2.10), encoded by g.3735.peg.644.
- L-serine + 5,6,7,8-Tetrahydrofolate ⇌ Glycine + H2O + 5,10-Methylenetetrahydrofolate in the cytosol. Glycine Hydroxymethyltransferase, Reversible (EC 2.1.2.1), encoded by 930942.3.peg.577.
- L-homoserine + NAD+ ⇌ L-Aspartate 4-semialdehyde + H+ + NADH in the cytosol. homoserine dehydrogenase (NADH), encoded by 930942.3.peg.1610.
- L-homoserine + NADP+ ⇌ L-Aspartate 4-semialdehyde + H+ + NADPH in the cytosol. homoserine dehydrogenase (NADPH) (EC 1.1.1.3), encoded by 930942.3.peg.1610.
- ATP + L-homoserine → ADP + H+ + O-phosphonato-L-homoserine(2-) in the cytosol. homoserine kinase (EC 2.7.1.39), encoded by 930942.3.peg.1611.
- H2O + O-phosphonato-L-homoserine(2-) → phosphate + L-threonine in the cytosol. Threonine Synthase (EC 4.2.3.1), encoded by 930942.3.peg.1609.
- L-threonine → 2-Oxobutanoate + Ammonium in the cytosol. L-Threonine Deaminase (EC 4.3.1.19), no gene assigned.
- 3-phosphonatooxypyruvate(3-) + L-glutamate(1-) → 2-Oxoglutarate + O-Phospho-L-serine in the cytosol. Phosphoserine Transaminase (EC 2.6.1.52), encoded by 930942.3.peg.416.

Genes: 930942.3.peg.907, 930942.3.peg.1608, g.3735.peg.493, g.3735.peg.448, g.3735.peg.354, g.3735.peg.571, g.3735.peg.981, g.3735.peg.907, g.3735.peg.644, 930942.3.peg.577, 930942.3.peg.1610, 930942.3.peg.1611, 930942.3.peg.416, 930942.3.peg.1609